Pathway: Metabolic pathways - Fusobacterium canifelinum (part 4 of 4)
KEGG pathway fci01100
Organism: Fusobacterium canifelinum (Prokaryotes > Bacteria > Fusobacteriota > Fusobacterium)
The steps and any description are KEGG's general ones. This genome's genes are matched to them by orthology.

Further reactions:
beta-D-Glucose <=> beta-D-Glucose 6-phosphate. ATP + beta-D-Glucose <=> ADP + beta-D-Glucose 6-phosphate (R01600, EC 2.7.1.2). Catalysed by glucokinase: I6I83_05710.
alpha-D-Glucose 6-phosphate <=> alpha-D-Glucose. Protein N(pi)-phospho-L-histidine + D-Glucose <=> Protein histidine + alpha-D-Glucose 6-phosphate (R02738, EC 2.7.1.199). Catalysed by sugar PTS system EIIA component: I6I83_07110.
CTP <=> CMP. CTP + H2O <=> CMP + Diphosphate (R00515, EC 3.6.1.-). Catalysed by nucleoside triphosphate pyrophosphatase: maf (I6I83_07815).
CDP <=> CMP. ATP + CMP <=> ADP + CDP (R00512, EC 2.7.4.25). Catalysed by CMP/dCMP kinase: I6I83_02775.
dUDP <=> dUMP. ATP + dUMP <=> ADP + dUDP (R02098, EC 2.7.4.9). Catalysed by dTMP kinase: I6I83_04955.
dUMP <=> dCMP. dCMP + H2O <=> dUMP + Ammonia (R01663, EC 3.5.4.12). Catalysed by dCMP deaminase: I6I83_02840.
dUTP <=> UTP. UTP + Formate <=> dUTP + CO2 + H2O (R11635, EC 1.1.98.6). Catalysed by ribonucleoside-triphosphate reductase (formate): nrdD.
CTP <=> dCTP. CTP + Formate <=> dCTP + CO2 + H2O (R11636, EC 1.1.98.6). Catalysed by ribonucleoside-triphosphate reductase (formate): nrdD.
L-Lysine <=> (3S)-3,6-Diaminohexanoate (R00461, EC 5.4.3.2). Catalysed by lysine 2,3-aminomutase: ablA (I6I83_03015).
(3S)-3,6-Diaminohexanoate <=> (3S,5S)-3,5-Diaminohexanoate (R03275, EC 5.4.3.3). Catalysed by beta-lysine 5,6-aminomutase alpha subunit: I6I83_03030; beta-lysine 5,6-aminomutase beta subunit: I6I83_03035.
(3S,5S)-3,5-Diaminohexanoate <=> (S)-5-Amino-3-oxohexanoic acid. (3S,5S)-3,5-Diaminohexanoate + H2O + NAD+ <=> (S)-5-Amino-3-oxohexanoic acid + Ammonia + NADH + H+ (R03349, EC 1.4.1.11). Catalysed by L-erythro-3,5-diaminohexanoate dehydrogenase: kdd (I6I83_03010).
(S)-5-Amino-3-oxohexanoic acid <=> L-3-Aminobutyryl-CoA. (S)-5-Amino-3-oxohexanoic acid + Acetyl-CoA <=> L-3-Aminobutyryl-CoA + Acetoacetate (R10564, EC 2.3.1.247). Catalysed by 3-keto-5-aminohexanoate cleavage enzyme: I6I83_03005.
L-3-Aminobutyryl-CoA <=> Crotonoyl-CoA. L-3-Aminobutyryl-CoA <=> Crotonoyl-CoA + Ammonia (R03030, EC 4.3.1.14). Catalysed by 3-aminobutyryl-CoA ammonia-lyase: I6I83_03000.
5-Aminopentanoate <=> D-Proline (R02825, EC 1.4.1.12). Catalysed by 2,4-diaminopentanoate dehydrogenase: I6I83_05765.
Glutaconyl-1-CoA <=> Crotonoyl-CoA. Glutaconyl-1-CoA <=> Crotonoyl-CoA + CO2 (R03028, EC 7.2.4.5). Catalysed by glutaconyl-CoA decarboxylase subunit alpha: I6I83_03780; carboxybiotin decarboxylase: I6I83_03765.
D-Lysine <=> (2R,5S)-2,5-Diaminohexanoate (R02852, EC 5.4.3.3). Catalysed by beta-lysine 5,6-aminomutase alpha subunit: I6I83_03030; beta-lysine 5,6-aminomutase beta subunit: I6I83_03035.
(2R,5S)-2,5-Diaminohexanoate <=> 2-Amino-5-oxohexanoate. (2R,5S)-2,5-Diaminohexanoate + H2O + NAD+ <=> 2-Amino-5-oxohexanoate + Ammonia + NADH + H+ (R04687, EC 1.4.1.12). Catalysed by 2,4-diaminopentanoate dehydrogenase: I6I83_05765.
(2R,5S)-2,5-Diaminohexanoate <=> 2-Amino-5-oxohexanoate. (2R,5S)-2,5-Diaminohexanoate + H2O + NADP+ <=> 2-Amino-5-oxohexanoate + Ammonia + NADPH + H+ (R04688, EC 1.4.1.12). Catalysed by 2,4-diaminopentanoate dehydrogenase: I6I83_05765.
L-Serine <=> Dehydroalanine. L-Serine <=> Dehydroalanine + H2O (R00590, EC 4.3.1.17). Catalysed by L-serine dehydratase: I6I83_06065.
alpha-D-Ribose 1-phosphate <=> D-Ribose 5-phosphate (R01057, EC 5.4.2.2). Catalysed by phosphoglucomutase: I6I83_08950.
UMP <=> UTP. UTP + H2O <=> UMP + Diphosphate (R00662, EC 3.6.1.-). Catalysed by nucleoside triphosphate pyrophosphatase: maf.
UMP <=> Uracil. UMP + Diphosphate <=> Uracil + 5-Phospho-alpha-D-ribose 1-diphosphate (R00966, EC 2.4.2.9). Catalysed by uracil phosphoribosyltransferase: upp (I6I83_09310); pyrimidine operon attenuation protein / uracil phosphoribosyltransferase: pyrR (I6I83_09595).
Thiamin diphosphate <=> Thiamin monophosphate. Thiamin diphosphate + H2O <=> Thiamin monophosphate + Orthophosphate (R00615, EC 3.6.1.-). Catalysed by ribosome biogenesis GTPase / thiamine phosphate phosphatase: rsgA.
Thiamin diphosphate <=> Thiamin triphosphate. Thiamin diphosphate + ADP <=> Thiamin triphosphate + AMP (R11319, EC 2.7.4.3). Catalysed by adenylate kinase: I6I83_05075.
meso-2,6-Diaminoheptanedioate <=> UDP-N-acetylmuramoyl-L-alanyl-gamma-D-glutamyl-meso-2,6-diaminopimelate. ATP + UDP-N-acetylmuramoyl-L-alanyl-D-glutamate + meso-2,6-Diaminoheptanedioate <=> ADP + Orthophosphate + UDP-N-acetylmuramoyl-L-alanyl-gamma-D-glutamyl-meso-2,6-diaminopimelate (R02788, EC 6.3.2.13). Catalysed by UDP-N-acetylmuramoyl-L-alanyl-D-glutamate--2,6-diaminopimelate ligase: I6I83_05435.
UDP-N-acetylmuramoyl-L-alanyl-gamma-D-glutamyl-meso-2,6-diaminopimelate <=> UDP-N-acetylmuramoyl-L-alanyl-D-glutamyl-6-carboxy-L-lysyl-D-alanyl-D-alanine. ATP + UDP-N-acetylmuramoyl-L-alanyl-gamma-D-glutamyl-meso-2,6-diaminopimelate + D-Alanyl-D-alanine <=> ADP + Orthophosphate + UDP-N-acetylmuramoyl-L-alanyl-D-glutamyl-6-carboxy-L-lysyl-D-alanyl-D-alanine (R04617, EC 6.3.2.10). Catalysed by UDP-N-acetylmuramoyl-tripeptide--D-alanyl-D-alanine ligase: gmhB (I6I83_10360).
UDP-N-acetylmuramoyl-L-alanyl-D-glutamyl-6-carboxy-L-lysyl-D-alanyl-D-alanine <=> Undecaprenyl-diphospho-N-acetylmuramoyl-L-alanyl-D-glutamyl-meso-2,6-diaminopimeloyl-D-alanyl-D-alanine. UDP-N-acetylmuramoyl-L-alanyl-D-glutamyl-6-carboxy-L-lysyl-D-alanyl-D-alanine + di-trans,poly-cis-Undecaprenyl phosphate <=> UMP + Undecaprenyl-diphospho-N-acetylmuramoyl-L-alanyl-D-glutamyl-meso-2,6-diaminopimeloyl-D-alanyl-D-alanine (R05630, EC 2.7.8.13). Catalysed by phospho-N-acetylmuramoyl-pentapeptide-transferase: mraY (I6I83_10355).
Undecaprenyl-diphospho-N-acetylmuramoyl-L-alanyl-D-glutamyl-meso-2,6-diaminopimeloyl-D-alanyl-D-alanine <=> Undecaprenyl-diphospho-N-acetylmuramoyl-(N-acetylglucosamine)-L-alanyl-D-glutamyl-meso-2,6-diaminopimeloyl-D-alanyl-D-alanine. Undecaprenyl-diphospho-N-acetylmuramoyl-L-alanyl-D-glutamyl-meso-2,6-diaminopimeloyl-D-alanyl-D-alanine + UDP-N-acetyl-alpha-D-glucosamine <=> Undecaprenyl-diphospho-N-acetylmuramoyl-(N-acetylglucosamine)-L-alanyl-D-glutamyl-meso-2,6-diaminopimeloyl-D-alanyl-D-alanine + UDP (R05032, EC 2.4.1.227). Catalysed by UDP-N-acetylglucosamine--N-acetylmuramyl-(pentapeptide) pyrophosphoryl-undecaprenol N-acetylglucosamine transferase: murG (I6I83_10345).
D-Glucuronolactone <=> D-Glucarate. D-Glucuronolactone + NAD+ + 2 H2O <=> D-Glucarate + NADH + H+ (R02957, EC 1.2.1.3). Catalysed by aldehyde dehydrogenase (NAD+): I6I83_09450.
Indole-3-acetaldehyde <=> Indole-3-acetate. Indole-3-acetaldehyde + NAD+ + H2O <=> Indole-3-acetate + NADH + H+ (R02678, EC 1.2.1.3). Catalysed by aldehyde dehydrogenase (NAD+): I6I83_09450.
Nicotinate D-ribonucleotide <=> Nicotinate. Nicotinate D-ribonucleotide + Diphosphate + ADP + Orthophosphate <=> Nicotinate + 5-Phospho-alpha-D-ribose 1-diphosphate + ATP + H2O + H+ (R01724, EC 6.3.4.21). Catalysed by nicotinate phosphoribosyltransferase: I6I83_04630.
Nicotinate D-ribonucleoside <=> Nicotinate. Nicotinate D-ribonucleoside + Orthophosphate <=> Nicotinate + alpha-D-Ribose 1-phosphate + H+ (R02295, EC 2.4.2.1). Catalysed by purine-nucleoside phosphorylase: deoD.
NAD+ <=> NADP+. ATP + NAD+ <=> ADP + NADP+ (R00104, EC 2.7.1.23). Catalysed by NAD+ kinase: I6I83_04160.
NAD+ <=> Nicotinamide. NAD+ + Histone N6-acetyl-L-lysine + H2O <=> Nicotinamide + Histone-L-lysine + O-Acetyl-ADP-ribose + H+ (R10633, EC 2.3.1.286). Catalysed by NAD-dependent protein deacetylase/lipoamidase: I6I83_05620.
NAD+ <=> Nicotinamide. NAD+ + Protein N6-acetyl-L-lysine + H2O <=> Nicotinamide + Protein lysine + O-Acetyl-ADP-ribose + H+ (R10634, EC 2.3.1.286). Catalysed by NAD-dependent protein deacetylase/lipoamidase: I6I83_05620.
dGDP <=> dGTP. dGTP + Pyruvate <=> dGDP + Phosphoenolpyruvate (R01858, EC 2.7.1.40). Catalysed by pyruvate kinase: pykF.
dGDP <=> dGMP. ATP + dGMP <=> ADP + dGDP (R02090, EC 2.7.4.8). Catalysed by guanylate kinase: gmk.
dCDP <=> dCMP. ATP + dCMP <=> ADP + dCDP (R01665, EC 2.7.4.25). Catalysed by CMP/dCMP kinase: I6I83_02775.
L-Alanine <=> D-Alanine (R00401, EC 5.1.1.1). Catalysed by alanine racemase: I6I83_09280, alr (I6I83_09670).
Indole <=> L-Tryptophan. L-Tryptophan + H2O <=> Indole + Pyruvate + Ammonia (R00673, EC 4.1.99.1). Catalysed by tryptophanase: I6I83_00005.
Indole <=> L-Tryptophan. L-Serine + Indole <=> L-Tryptophan + H2O (R00674, EC 4.2.1.20). Catalysed by tryptophan synthase beta chain: trpB.
O-Phospho-L-serine <=> L-Cysteine. O-Phospho-L-serine + Hydrogen sulfide <=> L-Cysteine + Orthophosphate (R07274, EC 2.5.1.47). Catalysed by cysteine synthase: cysK, I6I83_06280.
dTTP <=> dTMP. dTTP + H2O <=> dTMP + Diphosphate (R11323, EC 3.6.1.-). Catalysed by nucleoside triphosphate pyrophosphatase: maf.
7,8-Diaminononanoate <=> 8-Amino-7-(carboxyamino)nonanoate. 7,8-Diaminononanoate + CO2 <=> 8-Amino-7-(carboxyamino)nonanoate (R12933, EC 6.3.3.3). Catalysed by dethiobiotin synthetase: bioD.
Biotin <=> Biotinyl-5'-AMP. ATP + Biotin <=> Diphosphate + Biotinyl-5'-AMP (R01074, EC 6.3.4.15). Catalysed by BirA family transcriptional regulator, biotin operon repressor / biotin---[acetyl-CoA-carboxylase] ligase: I6I83_11125.
Biotinyl-5'-AMP <=> Holo-[carboxylase]. Biotinyl-5'-AMP + Apo-[carboxylase] <=> AMP + Holo-[carboxylase] (R05145, EC 6.3.4.15). Catalysed by BirA family transcriptional regulator, biotin operon repressor / biotin---[acetyl-CoA-carboxylase] ligase: I6I83_11125.
Maltose <=> D-Glucose. Amylose + n D-Glucose <=> n Maltose (R05196, EC 2.4.1.25). Catalysed by 4-alpha-glucanotransferase: malQ.
Tetrahydrobiopterin <=> 7,8-Dihydrobiopterin. Tetrahydrobiopterin + NADP+ <=> 7,8-Dihydrobiopterin + NADPH + H+ (R11765, EC 1.5.1.3). Catalysed by dihydrofolate reductase: I6I83_04010.
N-Acetylneuraminate <=> N-Acetyl-D-mannosamine. N-Acetylneuraminate <=> N-Acetyl-D-mannosamine + Pyruvate (R01811, EC 4.1.3.3). Catalysed by N-acetylneuraminate lyase: I6I83_10450.
5-Oxoproline <=> L-Glutamate. ATP + 5-Oxoproline + 2 H2O <=> ADP + Orthophosphate + L-Glutamate (R00251, EC 3.5.2.9). Catalysed by 5-oxoprolinase (ATP-hydrolysing) subunit A: I6I83_09480.
Propanoate <=> Propanoyl-CoA. Acetyl-CoA + Propanoate <=> Acetate + Propanoyl-CoA (R00928, EC 2.8.3.1). Catalysed by propionate CoA-transferase: I6I83_09180.
Propanoate <=> Propanoyl phosphate. ATP + Propanoate <=> ADP + Propanoyl phosphate (R01353, EC 2.7.2.1). Catalysed by acetate kinase: I6I83_05675.
D-Tagatose 6-phosphate <=> D-Tagatose 1,6-bisphosphate. D-Tagatose 6-phosphate + ATP <=> D-Tagatose 1,6-bisphosphate + ADP (R03236, EC 2.7.1.11). Catalysed by 6-phosphofructokinase 1: pfkA.
D-Tagatose 6-phosphate <=> D-Tagatose 1,6-bisphosphate. CTP + D-Tagatose 6-phosphate <=> CDP + D-Tagatose 1,6-bisphosphate (R03237, EC 2.7.1.11). Catalysed by 6-phosphofructokinase 1: pfkA.
D-Tagatose 6-phosphate <=> D-Tagatose 1,6-bisphosphate. UTP + D-Tagatose 6-phosphate <=> UDP + D-Tagatose 1,6-bisphosphate (R03238, EC 2.7.1.11). Catalysed by 6-phosphofructokinase 1: pfkA.
D-Tagatose 6-phosphate <=> D-Tagatose 1,6-bisphosphate. ITP + D-Tagatose 6-phosphate <=> IDP + D-Tagatose 1,6-bisphosphate (R03239, EC 2.7.1.11). Catalysed by 6-phosphofructokinase 1: pfkA.
Glycerone <=> Glycerone phosphate. Phosphoenolpyruvate + Glycerone <=> Pyruvate + Glycerone phosphate (R01012, EC 2.7.1.121). Catalysed by phosphoenolpyruvate---glycerone phosphotransferase subunit DhaK: dhaK (I6I83_03160); phosphoenolpyruvate---glycerone phosphotransferase subunit DhaL: dhaL (I6I83_03155); phosphoenolpyruvate---glycerone phosphotransferase subunit DhaM: I6I83_03150.
4-Aminobutyraldehyde <=> 4-Aminobutanoate. 4-Aminobutyraldehyde + NADP+ + H2O <=> 4-Aminobutanoate + NADPH + H+ (R01986, EC 1.2.1.3). Catalysed by aldehyde dehydrogenase (NAD+): I6I83_09450.
4-Aminobutyraldehyde <=> 4-Aminobutanoate. 4-Aminobutyraldehyde + NAD+ + H2O <=> 4-Aminobutanoate + NADH + H+ (R02549, EC 1.2.1.3). Catalysed by aldehyde dehydrogenase (NAD+): I6I83_09450.
3'-Phosphoadenylyl sulfate <=> Adenylyl sulfate. 3'-Phosphoadenylyl sulfate + H2O <=> Adenylyl sulfate + Orthophosphate (R00508, EC 3.1.3.7). Catalysed by bifunctional oligoribonuclease and PAP phosphatase NrnA: I6I83_06530.
sn-Glycerol 3-phosphate <=> Glycerone phosphate. sn-Glycerol 3-phosphate + NAD+ <=> Glycerone phosphate + NADH + H+ (R00842, EC 1.1.1.94). Catalysed by glycerol-3-phosphate dehydrogenase (NAD(P)+): I6I83_07155.
sn-Glycerol 3-phosphate <=> Glycerone phosphate. sn-Glycerol 3-phosphate + NADP+ <=> Glycerone phosphate + NADPH + H+ (R00844, EC 1.1.1.94). Catalysed by glycerol-3-phosphate dehydrogenase (NAD(P)+): I6I83_07155.
sn-Glycerol 3-phosphate <=> Glycerol. ATP + Glycerol <=> ADP + sn-Glycerol 3-phosphate (R00847, EC 2.7.1.30). Catalysed by glycerol kinase: glpK (I6I83_03165).
sn-Glycerol 3-phosphate <=> Glycerone phosphate. sn-Glycerol 3-phosphate + FAD <=> Glycerone phosphate + FADH2 (R00848, EC 1.1.5.3). Catalysed by glycerol-3-phosphate dehydrogenase: I6I83_03670.
sn-Glycerol 3-phosphate <=> 1-Acyl-sn-glycerol 3-phosphate. Acyl phosphate + sn-Glycerol 3-phosphate <=> 1-Acyl-sn-glycerol 3-phosphate + Orthophosphate (R12241, EC 2.3.1.275). Catalysed by acyl phosphate:glycerol-3-phosphate acyltransferase: plsY (I6I83_09055).
N-Acetyl-D-glucosamine 6-phosphate <=> D-Glucosamine 6-phosphate. N-Acetyl-D-glucosamine 6-phosphate + H2O <=> D-Glucosamine 6-phosphate + Acetate (R02059, EC 3.5.1.25). Catalysed by N-acetylglucosamine-6-phosphate deacetylase: nagA (I6I83_05915).
N-Acetyl-D-glucosamine 6-phosphate <=> N-Acetyl-D-mannosamine 6-phosphate (R02087, EC 5.1.3.9). Catalysed by N-acylglucosamine-6-phosphate 2-epimerase: I6I83_10455.
Ethanolamine <=> Acetaldehyde. Ethanolamine <=> Acetaldehyde + Ammonia (R00749, EC 4.3.1.7). Catalysed by ethanolamine ammonia-lyase large subunit: I6I83_01560; ethanolamine ammonia-lyase small subunit: eutC (I6I83_01565); ethanolamine utilization protein EutA: eutA (I6I83_01555).
CDP-diacylglycerol <=> Phosphatidylglycerophosphate. CDP-diacylglycerol + sn-Glycerol 3-phosphate <=> CMP + Phosphatidylglycerophosphate (R01801, EC 2.7.8.5). Catalysed by CDP-diacylglycerol---glycerol-3-phosphate 3-phosphatidyltransferase: pgsA (I6I83_02320).
Phosphatidylglycerophosphate <=> Phosphatidylglycerol. Phosphatidylglycerophosphate + H2O <=> Phosphatidylglycerol + Orthophosphate (R02029, EC 3.1.3.27). Catalysed by phosphatidylglycerophosphatase A: I6I83_11165.
Cardiolipin <=> Phosphatidylglycerol. 2 Phosphatidylglycerol <=> Cardiolipin + Glycerol (R07390, EC 2.7.8.-). Catalysed by cardiolipin synthase A/B: cls (I6I83_07075).
D-Glucose 6-phosphate <=> D-Glucose. ATP + D-Glucose <=> ADP + D-Glucose 6-phosphate (R00299, EC 2.7.1.2). Catalysed by glucokinase: I6I83_05710.
D-Glucose 6-phosphate <=> D-Fructose 6-phosphate (R00771, EC 5.3.1.9). Catalysed by glucose-6-phosphate isomerase: I6I83_00645.
D-Ornithine <=> (2R,4S)-2,4-Diaminopentanoate (R02461, EC 5.4.3.5). Catalysed by D-ornithine 4,5-aminomutase subunit beta: I6I83_05745; D-ornithine 4,5-aminomutase subunit alpha: I6I83_05750.
(2R,4S)-2,4-Diaminopentanoate <=> 2-Amino-4-oxopentanoic acid. (2R,4S)-2,4-Diaminopentanoate + H2O + NAD+ <=> 2-Amino-4-oxopentanoic acid + Ammonia + NADH + H+ (R04200, EC 1.4.1.12, 1.4.1.26). Catalysed by 2,4-diaminopentanoate dehydrogenase: I6I83_05765.
(2R,4S)-2,4-Diaminopentanoate <=> 2-Amino-4-oxopentanoic acid. (2R,4S)-2,4-Diaminopentanoate + NADP+ + H2O <=> 2-Amino-4-oxopentanoic acid + NADPH + Ammonia + H+ (R04201, EC 1.4.1.12). Catalysed by 2,4-diaminopentanoate dehydrogenase: I6I83_05765.
Glutathione <=> Cys-Gly. Glutathione + H2O <=> Cys-Gly + L-Glutamate (R00494, EC 3.4.19.13). Catalysed by gamma-glutamyltranspeptidase / glutathione hydrolase: ggt (I6I83_06980).
Cys-Gly <=> Glycine + L-Cysteine. Cys-Gly + H2O <=> L-Cysteine + Glycine (R00899, EC 3.4.11.1, 3.4.13.-). Catalysed by leucyl aminopeptidase: I6I83_02810; dipeptidase D: pepD (I6I83_01910), I6I83_05190, I6I83_10070.
Glutathione <=> (5-L-Glutamyl)-L-amino acid. Glutathione + L-Amino acid <=> Cys-Gly + (5-L-Glutamyl)-L-amino acid (R01262, EC 2.3.2.2). Catalysed by gamma-glutamyltranspeptidase / glutathione hydrolase: ggt.
R-S-Glutathione <=> R-S-Cysteinylglycine. R-S-Glutathione + H2O <=> R-S-Cysteinylglycine + L-Glutamate (R03916, EC 2.3.2.2). Catalysed by gamma-glutamyltranspeptidase / glutathione hydrolase: ggt.
R-S-Cysteinylglycine <=> S-Substituted L-cysteine. R-S-Cysteinylglycine + H2O <=> S-Substituted L-cysteine + Glycine (R04951, EC 3.4.11.1, 3.4.13.-). Catalysed by leucyl aminopeptidase: I6I83_02810; dipeptidase D: pepD, I6I83_05190, I6I83_10070.
Glutathione disulfide <=> Glutathione. Hydrogen peroxide + 2 Glutathione <=> Glutathione disulfide + 2 H2O (R00274, EC 1.11.1.9). Catalysed by glutathione peroxidase: I6I83_00350.
L-Fuculose 1-phosphate <=> Glycerone phosphate. L-Fuculose 1-phosphate <=> Glycerone phosphate + (S)-Lactaldehyde (R02262, EC 4.1.2.17). Catalysed by L-fuculose-phosphate aldolase: I6I83_10105.
Nitroalkane <=> Nitrite. Ethylnitronate + Oxygen + Reduced FMN <=> Acetaldehyde + Nitrite + FMN + H2O (R00025, EC 1.13.12.16). Catalysed by nitronate monooxygenase: I6I83_08450.
Peptide <=> L-Proline. Peptide + H2O <=> L-Proline + Peptide (R00135, EC 3.4.11.5). Catalysed by proline iminopeptidase: pip (I6I83_07850).
Pyridoxal <=> Pyridoxal phosphate. Pyridoxal phosphate + H2O <=> Pyridoxal + Orthophosphate (R00173, EC 3.1.3.74). Catalysed by sugar-phosphatase / pyridoxal phosphatase: I6I83_04810.
L-Asparagine <=> L-Aspartate. ATP + L-Aspartate + Ammonia <=> AMP + Diphosphate + L-Asparagine (R00483, EC 6.3.1.1). Catalysed by aspartate--ammonia ligase: I6I83_07735.
L-Asparagine <=> L-Aspartate. L-Asparagine + H2O <=> L-Aspartate + Ammonia (R00485, EC 3.5.1.1). Catalysed by L-asparaginase: I6I83_07855.
ADP-ribose <=> D-Ribose 5-phosphate. ADP-ribose + H2O <=> AMP + D-Ribose 5-phosphate (R01054, EC 3.6.1.13, 3.6.1.-). Catalysed by ADP-ribose diphosphatase: I6I83_07320, I6I83_07875.
Butanal <=> Butanoyl-CoA. Butanal + CoA + NAD+ <=> Butanoyl-CoA + NADH + H+ (R01172, EC 1.2.1.10). Catalysed by acetaldehyde dehydrogenase (acetylating): I6I83_01585.
O-Acetyl-L-homoserine <=> L-Homocysteine. O-Acetyl-L-homoserine + Hydrogen sulfide <=> L-Homocysteine + Acetate (R01287, EC 2.5.1.49). Catalysed by O-acetylhomoserine (thiol)-lyase: I6I83_04100.
Cob(I)alamin <=> Cobamide coenzyme. ATP + Cob(I)alamin <=> Triphosphate + Cobamide coenzyme (R01492, EC 2.5.1.154, 2.5.1.17). Catalysed by cob(I)alamin adenosyltransferase: I6I83_05055; ethanolamine utilization cobalamin adenosyltransferase: I6I83_01590; cob(I)alamin adenosyltransferase: I6I83_01975.
Butanoic acid <=> Butanoyl-CoA. Butanoyl-CoA + Acetate <=> Butanoic acid + Acetyl-CoA (R01179, EC 2.8.3.8). Catalysed by acetate CoA/acetoacetate CoA-transferase alpha subunit: I6I83_03065, I6I83_04185; acetate CoA/acetoacetate CoA-transferase beta subunit: I6I83_03070, I6I83_04190.
(R)-S-Lactoylglutathione <=> (R)-Lactate. (R)-S-Lactoylglutathione + H2O <=> Glutathione + (R)-Lactate (R01736, EC 3.1.2.6). Catalysed by hydroxyacylglutathione hydrolase: I6I83_05725, I6I83_06590.
O-Acetyl-L-homoserine <=> L-Homoserine. Acetyl-CoA + L-Homoserine <=> CoA + O-Acetyl-L-homoserine (R01776, EC 2.3.1.31). Catalysed by homoserine O-succinyltransferase/O-acetyltransferase: metA.
O-Acetyl-L-homoserine <=> L-Homocysteine. O-Acetyl-L-homoserine + Thiosulfate + Thioredoxin + H+ <=> L-Homocysteine + Sulfite + Thioredoxin disulfide + Acetate (R02026). Catalysed by O-acetylhomoserine (thiol)-lyase: I6I83_04100.
Imidazole-4-acetaldehyde <=> Imidazole-4-acetate. Imidazole-4-acetaldehyde + NAD+ + H2O <=> Imidazole-4-acetate + NADH + H+ (R04065, EC 1.2.1.3). Catalysed by aldehyde dehydrogenase (NAD+): I6I83_09450.
Nicotinamide-beta-riboside <=> Nicotinamide. Nicotinamide-beta-riboside + Orthophosphate <=> Nicotinamide + alpha-D-Ribose 1-phosphate (R02294, EC 2.4.2.1). Catalysed by purine-nucleoside phosphorylase: deoD.
Nicotinamide D-ribonucleotide <=> NAD+. ATP + Nicotinamide D-ribonucleotide <=> Diphosphate + NAD+ (R00137, EC 2.7.7.18). Catalysed by nicotinate-nucleotide adenylyltransferase: nadD.
Propane-1,2-diol <=> Propanal. Propane-1,2-diol <=> Propanal + H2O (R02376, EC 4.2.1.28). Catalysed by propanediol dehydratase large subunit: I6I83_03230; propanediol dehydratase medium subunit: I6I83_03225; propanediol dehydratase small subunit: I6I83_03220.
Deoxyuridine <=> Uracil. Deoxyuridine + Orthophosphate <=> Uracil + 2-Deoxy-D-ribose 1-phosphate (R02484, EC 2.4.2.1). Catalysed by purine-nucleoside phosphorylase: deoD.
(R)-S-Lactoylglutathione <=> Methylglyoxal. (R)-S-Lactoylglutathione <=> Glutathione + Methylglyoxal (R02530, EC 4.4.1.5). Catalysed by lactoylglutathione lyase: I6I83_04690, I6I83_06320.
beta-D-Fructose 6-phosphate <=> alpha-D-Glucose 6-phosphate. alpha-D-Glucose 6-phosphate <=> beta-D-Fructose 6-phosphate (R02740, EC 5.3.1.9). Catalysed by glucose-6-phosphate isomerase: I6I83_00645.
3-Oxoacyl-[acyl-carrier protein] <=> (3R)-3-Hydroxyacyl-[acyl-carrier protein]. (3R)-3-Hydroxyacyl-[acyl-carrier protein] + NADP+ <=> 3-Oxoacyl-[acyl-carrier protein] + NADPH + H+ (R02767, EC 1.1.1.100). Catalysed by 3-oxoacyl-[acyl-carrier protein] reductase: fabG.
(3R)-3-Hydroxyacyl-[acyl-carrier protein] <=> trans-2,3-Dehydroacyl-[acyl-carrier protein]. (3R)-3-Hydroxyacyl-[acyl-carrier protein] <=> trans-2,3-Dehydroacyl-[acyl-carrier protein] + H2O (R10208, EC 4.2.1.59). Catalysed by 3-hydroxyacyl-[acyl-carrier-protein] dehydratase: fabZ.
UDP-N-acetylmuramoyl-L-alanine <=> UDP-N-acetylmuramoyl-L-alanyl-D-glutamate. ATP + UDP-N-acetylmuramoyl-L-alanine + D-Glutamate <=> ADP + Orthophosphate + UDP-N-acetylmuramoyl-L-alanyl-D-glutamate (R02783, EC 6.3.2.9). Catalysed by UDP-N-acetylmuramoylalanine--D-glutamate ligase: murD (I6I83_10350).
UDP-N-acetylmuramoyl-L-alanyl-gamma-D-glutamyl-L-lysine <=> UDPMurNAc(oyl-L-Ala-D-gamma-Glu-L-Lys-D-Ala-D-Ala). ATP + UDP-N-acetylmuramoyl-L-alanyl-gamma-D-glutamyl-L-lysine + D-Alanyl-D-alanine <=> ADP + Orthophosphate + UDPMurNAc(oyl-L-Ala-D-gamma-Glu-L-Lys-D-Ala-D-Ala) (R04573, EC 6.3.2.10). Catalysed by UDP-N-acetylmuramoyl-tripeptide--D-alanyl-D-alanine ligase: gmhB.
UDPMurNAc(oyl-L-Ala-D-gamma-Glu-L-Lys-D-Ala-D-Ala) <=> MurAc(oyl-L-Ala-D-gamma-Glu-L-Lys-D-Ala-D-Ala)-diphospho-undecaprenol. UDPMurNAc(oyl-L-Ala-D-gamma-Glu-L-Lys-D-Ala-D-Ala) + di-trans,poly-cis-Undecaprenyl phosphate <=> UMP + MurAc(oyl-L-Ala-D-gamma-Glu-L-Lys-D-Ala-D-Ala)-diphospho-undecaprenol (R05629, EC 2.7.8.13). Catalysed by phospho-N-acetylmuramoyl-pentapeptide-transferase: mraY.
MurAc(oyl-L-Ala-D-gamma-Glu-L-Lys-D-Ala-D-Ala)-diphospho-undecaprenol <=> Undecaprenyl-diphospho-N-acetylmuramoyl-(N-acetylglucosamine)-L-alanyl-gamma-D-glutamyl-L-lysyl-D-alanyl-D-alanine. MurAc(oyl-L-Ala-D-gamma-Glu-L-Lys-D-Ala-D-Ala)-diphospho-undecaprenol + UDP-N-acetyl-alpha-D-glucosamine <=> Undecaprenyl-diphospho-N-acetylmuramoyl-(N-acetylglucosamine)-L-alanyl-gamma-D-glutamyl-L-lysyl-D-alanyl-D-alanine + UDP (R05662, EC 2.4.1.227). Catalysed by UDP-N-acetylglucosamine--N-acetylmuramyl-(pentapeptide) pyrophosphoryl-undecaprenol N-acetylglucosamine transferase: murG.
Pantetheine <=> Pantetheine 4'-phosphate. ATP + Pantetheine <=> ADP + Pantetheine 4'-phosphate (R02971, EC 2.7.1.33). Catalysed by type III pantothenate kinase: I6I83_07805.
Vinylacetyl-CoA <=> Crotonoyl-CoA (R03031, EC 5.3.3.3). Catalysed by 4-hydroxybutyryl-CoA dehydratase / vinylacetyl-CoA-Delta-isomerase: I6I83_08420.
3-Mercaptolactate <=> Mercaptopyruvate. 3-Mercaptolactate + NAD+ <=> Mercaptopyruvate + NADH + H+ (R03104, EC 1.1.1.27). Catalysed by L-lactate dehydrogenase: I6I83_05685.
UDP-N-acetylmuramoyl-L-alanine <=> UDP-N-acetylmuramate. ATP + UDP-N-acetylmuramate + L-Alanine <=> ADP + Orthophosphate + UDP-N-acetylmuramoyl-L-alanine (R03193, EC 6.3.2.8). Catalysed by UDP-N-acetylmuramate--alanine ligase: murC (I6I83_10340).
4-Trimethylammoniobutanal <=> 4-Trimethylammoniobutanoate. 4-Trimethylammoniobutanal + NAD+ + H2O <=> 4-Trimethylammoniobutanoate + NADH + H+ (R03283, EC 1.2.1.3). Catalysed by aldehyde dehydrogenase (NAD+): I6I83_09450.
2',3'-Cyclic AMP <=> 3'-AMP. 2',3'-Cyclic AMP + H2O <=> 3'-AMP (R03537, EC 3.1.4.16). Catalysed by 2',3'-cyclic-nucleotide 2'-phosphodiesterase: I6I83_02760.
2',3'-Cyclic UMP <=> 3'-UMP. 2',3'-Cyclic UMP + H2O <=> 3'-UMP (R03538, EC 3.1.4.16). Catalysed by 2',3'-cyclic-nucleotide 2'-phosphodiesterase: I6I83_02760.
Carbamate <=> Carbamoyl phosphate. ATP + Carbamate <=> ADP + Carbamoyl phosphate (R01395, EC 6.3.5.5). Catalysed by carbamoyl-phosphate synthase large subunit: carB; carbamoyl-phosphate synthase small subunit: carA.
D-Allose 6-phosphate <=> D-Allulose 6-phosphate (R09030, EC 5.3.1.6). Catalysed by ribose 5-phosphate isomerase B: rpiB.
Glutaminyl-tRNA <=> L-Glutamyl-tRNA(Gln). Glutaminyl-tRNA + L-Glutamate + Orthophosphate + ADP <=> L-Glutamyl-tRNA(Gln) + L-Glutamine + ATP + H2O (R03905, EC 6.3.5.7). Catalysed by aspartyl-tRNA(Asn)/glutamyl-tRNA(Gln) amidotransferase subunit A: gatA (I6I83_07840); aspartyl-tRNA(Asn)/glutamyl-tRNA(Gln) amidotransferase subunit B: gatB (I6I83_07845); aspartyl-tRNA(Asn)/glutamyl-tRNA(Gln) amidotransferase subunit C: gatC (I6I83_07835).
2',3'-Cyclic CMP <=> 3'-CMP. 2',3'-Cyclic CMP + H2O <=> 3'-CMP (R03929, EC 3.1.4.16). Catalysed by 2',3'-cyclic-nucleotide 2'-phosphodiesterase: I6I83_02760.
2-Hydroxyglutarate <=> 2-Hydroxyglutaryl-CoA. Acetyl-CoA + 2-Hydroxyglutarate <=> Acetate + 2-Hydroxyglutaryl-CoA (R04000, EC 2.8.3.12). Catalysed by glutaconate CoA-transferase, subunit A: I6I83_03770; glutaconate CoA-transferase, subunit B: I6I83_03775.
2-Methylbut-2-enoyl-CoA <=> (S)-2-Methylbutanoyl-CoA. (S)-2-Methylbutanoyl-CoA + Acceptor <=> 2-Methylbut-2-enoyl-CoA + Reduced acceptor (R03172, EC 1.3.8.1). Catalysed by butyryl-CoA dehydrogenase: I6I83_07700.
5-Hydroxyindoleacetaldehyde <=> 5-Hydroxyindoleacetate. 5-Hydroxyindoleacetaldehyde + NAD+ + H2O <=> 5-Hydroxyindoleacetate + H+ + NADH (R04903, EC 1.2.1.3). Catalysed by aldehyde dehydrogenase (NAD+): I6I83_09450.
L-Selenocystathionine <=> Selenohomocysteine. L-Selenocystathionine + H2O <=> Selenohomocysteine + Ammonia + Pyruvate (R04941, EC 4.4.1.13). Catalysed by cysteine-S-conjugate beta-lyase: I6I83_08655, I6I83_08695, I6I83_11230.
Selenohomocysteine <=> L-Selenomethionine. Selenohomocysteine + 5-Methyltetrahydropteroyltri-L-glutamate <=> L-Selenomethionine + Tetrahydropteroyltri-L-glutamate (R09365, EC 2.1.1.13). Catalysed by 5-methyltetrahydrofolate--homocysteine methyltransferase: I6I83_03540.
L-Selenomethionine <=> Methaneselenol. L-Selenomethionine + H2O <=> Methaneselenol + Ammonia + 2-Oxobutanoate (R04770, EC 4.4.1.11). Catalysed by methionine-gamma-lyase: megL.
L-Selenomethionine <=> Selenomethionyl-tRNA(Met). ATP + L-Selenomethionine + tRNA(Met) <=> AMP + Diphosphate + Selenomethionyl-tRNA(Met) (R04773, EC 6.1.1.10). Catalysed by methionyl-tRNA synthetase: metG (I6I83_05240).
2',3'-Cyclic GMP <=> Guanosine 3'-phosphate. 2',3'-Cyclic GMP + H2O <=> Guanosine 3'-phosphate (R05135, EC 3.1.4.16). Catalysed by 2',3'-cyclic-nucleotide 2'-phosphodiesterase: I6I83_02760.
trans-3-Chloroacrylic acid <=> trans-3-Chloroallyl aldehyde. trans-3-Chloroallyl aldehyde + H2O <=> trans-3-Chloroacrylic acid + 2 H+ (R05237, EC 1.2.1.3). Catalysed by aldehyde dehydrogenase (NAD+): I6I83_09450.
cis-3-Chloroacrylic acid <=> cis-3-Chloroallyl aldehyde. cis-3-Chloroallyl aldehyde + H2O <=> cis-3-Chloroacrylic acid + 2 H+ (R05238, EC 1.2.1.3). Catalysed by aldehyde dehydrogenase (NAD+): I6I83_09450.
Chloroacetic acid <=> Chloroacetaldehyde. Chloroacetaldehyde + NAD+ + H2O <=> Chloroacetic acid + NADH + H+ (R05286, EC 1.2.1.3). Catalysed by aldehyde dehydrogenase (NAD+): I6I83_09450.
Cobalt-precorrin 3 <=> Cobalt-precorrin 4. Cobalt-precorrin 3 + S-Adenosyl-L-methionine <=> Cobalt-precorrin 4 + S-Adenosyl-L-homocysteine (R05809, EC 2.1.1.131). Catalysed by precorrin-3B C17-methyltransferase / cobalt-factor III methyltransferase: cobJ.
L-Allothreonine <=> Glycine. L-Allothreonine <=> Glycine + Acetaldehyde (R06171, EC 4.1.2.48). Catalysed by threonine aldolase: I6I83_07570.
(S)-2-Aminobutanoate <=> 2-Oxobutanoate. (S)-2-Aminobutanoate + 2-Oxoglutarate <=> 2-Oxobutanoate + L-Glutamate (R10991, EC 2.6.1.42). Catalysed by branched-chain amino acid aminotransferase: I6I83_04670.
H. pylori KDO2-lipid IVA <=> Stearoyl-KDO2-lipid IVA. Octadecanoyl-[acyl-carrier protein] + H. pylori KDO2-lipid IVA <=> Stearoyl-KDO2-lipid IVA + Acyl-carrier protein (R12193, EC 2.3.1.-). Catalysed by Kdo2-lipid IVA lauroyltransferase/acyltransferase: I6I83_06505, I6I83_06585.
Acyl-[acyl-carrier protein] <=> Acyl phosphate. Acyl-[acyl-carrier protein] + Orthophosphate <=> Acyl phosphate + Acyl-carrier protein (R12240, EC 2.3.1.274). Catalysed by phosphate acyltransferase: plsX (I6I83_03465).
Acyl-[acyl-carrier protein] + Malonyl-[acyl-carrier protein] <=> 3-Oxoacyl-[acyl-carrier protein] + CO2 + Acyl-carrier protein (R02768, EC 2.3.1.179). Catalysed by 3-oxoacyl-[acyl-carrier-protein] synthase II: fabF.

Other genes on the map:
I6I83_02145: hypothetical protein [K02107]
atpB (I6I83_04730): F0F1 ATP synthase subunit A [K02108]
atpF (I6I83_04720): F0F1 ATP synthase subunit B [K02109]
atpE (I6I83_04725): ATP synthase F0 subunit C [K02110]
I6I83_04710: F0F1 ATP synthase subunit alpha [K02111; EC 7.1.2.2, 7.2.2.1]
atpD (I6I83_04700): F0F1 ATP synthase subunit beta [K02112; EC 7.1.2.2, 7.2.2.1]
atpH (I6I83_04715): ATP synthase F1 subunit delta [K02113]
atpC (I6I83_04695): ATP synthase F1 subunit epsilon [K02114]
atpG (I6I83_04705): ATP synthase F1 subunit gamma [K02115]
I6I83_02175: V-type ATP synthase subunit A [K02117; EC 7.1.2.2, 7.2.2.1]
I6I83_02180: V-type ATP synthase subunit B [K02118]
I6I83_02165: V-type ATP synthase subunit C [K02119]
I6I83_02185: V-type ATP synthase subunit D [K02120]
I6I83_02160: V-type ATP synthase subunit E [K02121]
I6I83_02170: V-type ATP synthase subunit F [K02122]
I6I83_02150: V-type ATP synthase subunit I [K02123]
I6I83_02155: V-type ATP synthase subunit K [K02124]
I6I83_05865: glucosamine-6-phosphate deaminase [K02564; EC 3.5.99.6]
I6I83_09020: glycosyltransferase family 9 protein [K02843; EC 2.4.99.24]
I6I83_05805: transpeptidase family protein [K03587; EC 3.4.16.4]
I6I83_09105: penicillin-binding protein [K05366; EC 2.4.99.28, 3.4.16.4]
pbpC (I6I83_08890): penicillin-binding protein 1C [K05367; EC 2.4.99.28]
mrdA (I6I83_05500): penicillin-binding protein 2 [K05515; EC 3.4.16.4]
I6I83_01395: D-alanyl-D-alanine carboxypeptidase [K07258; EC 3.4.16.4]

Modules complete in this genome:
Valine/isoleucine biosynthesis, pyruvate => valine / 2-oxobutanoate => isoleucine (M00019)
Cysteine biosynthesis, serine => cysteine (M00021)
Riboflavin biosynthesis, plants and bacteria, GTP => riboflavin/FMN/FAD (M00125)
beta-Oxidation, acyl-CoA synthesis (M00086)
CMP-KDO biosynthesis, ribulose-5P => CMP-KDO (M00063)
Histidine degradation, histidine => N-formiminoglutamate => glutamate (M00045)
Glycolysis, core module involving three-carbon compounds (M00002)
Gluconeogenesis, oxaloacetate => fructose-6P (M00003)
PRPP biosynthesis, ribose-5P => PRPP (M00005)
Glycolysis (Embden-Meyerhof pathway), glucose => pyruvate (M00001)
Threonine biosynthesis, aspartate => homoserine => threonine (M00018)
Coenzyme A biosynthesis, pantothenate => CoA (M00120)
Cobalamin biosynthesis, cobyrinate a,c-diamide => cobalamin (M00122)
Biotin biosynthesis, pimeloyl-ACP/CoA => biotin (M00123)
UDP-Glc biosynthesis, Glc => UDP-Glc (M00549)
Galactose degradation, Leloir pathway, galactose => alpha-D-glucose-1P (M00632)
UDP-Gal biosynthesis, Gal => UDP-Gal (M00554)
Isoleucine biosynthesis, threonine => 2-oxobutanoate => isoleucine (M00570)
F-type ATPase, prokaryotes and chloroplasts (M00157)
V/A-type ATPase, prokaryotes (M00159)
Phosphate acetyltransferase-acetate kinase pathway, acetyl-CoA => acetate (M00579)
Fatty acid biosynthesis, elongation (M00083)
Pyruvate oxidation, pyruvate => acetyl-CoA (M00307)
Phosphatidylethanolamine (PE) biosynthesis, PA => PS => PE (M00093)
Glycogen biosynthesis, glucose-1P => glycogen/starch (M00854)
UDP-GlcNAc biosynthesis, prokaryotes, Fru-6P => UDP-GlcNAc (M00909)
Cobalamin biosynthesis, anaerobic, uroporphyrinogen III => sirohydrochlorin => cobyrinate a,c-diamide (M00924)
UDP-MurNAc biosynthesis, Fru-6P => UDP-MurNAc (M00995)
Sulfur reduction, sulfur => sulfide (M00986)

Related pathways:
Glycolysis / Gluconeogenesis; Citrate cycle (TCA cycle); Pentose phosphate pathway; Pentose and glucuronate interconversions; Fructose and mannose metabolism; Galactose metabolism; Fatty acid biosynthesis; Fatty acid degradation; Oxidative phosphorylation; Arginine biosynthesis; Purine metabolism; Pyrimidine metabolism; Alanine, aspartate and glutamate metabolism; Glycine, serine and threonine metabolism; Monobactam biosynthesis; Cysteine and methionine metabolism; Valine, leucine and isoleucine degradation; Valine, leucine and isoleucine biosynthesis; Lysine biosynthesis; Lysine degradation; Arginine and proline metabolism; Histidine metabolism; Tyrosine metabolism; Phenylalanine metabolism; Benzoate degradation; Tryptophan metabolism; Phenylalanine, tyrosine and tryptophan biosynthesis; Novobiocin biosynthesis; beta-Alanine metabolism; Taurine and hypotaurine metabolism; Selenocompound metabolism; Cyanoamino acid metabolism; D-Amino acid metabolism; Glutathione metabolism; Starch and sucrose metabolism; Amino sugar and nucleotide sugar metabolism; Streptomycin biosynthesis; Polyketide sugar unit biosynthesis; Lipopolysaccharide biosynthesis; O-Antigen nucleotide sugar biosynthesis; Exopolysaccharide biosynthesis; Peptidoglycan biosynthesis; Teichoic acid biosynthesis; Glycerolipid metabolism; Glycerophospholipid metabolism; Pyruvate metabolism; Chloroalkane and chloroalkene degradation; Glyoxylate and dicarboxylate metabolism; Propanoate metabolism; Styrene degradation; Butanoate metabolism; C5-Branched dibasic acid metabolism; One carbon pool by folate; Methane metabolism; Carbon fixation by Calvin cycle; Other carbon fixation pathways; Thiamine metabolism; Riboflavin metabolism; Vitamin B6 metabolism; Nicotinate and nicotinamide metabolism; Pantothenate and CoA biosynthesis; Biotin metabolism; Folate biosynthesis; Porphyrin metabolism; Terpenoid backbone biosynthesis; Nitrogen metabolism; Sulfur metabolism
